Phospholipid Biosynthesis CL(16:0/16:0/19:0cycw7/16:1(9Z)) (SMP0001304, PW001288)

Organism: Escherichia coli
Category: Metabolite Pathway / Metabolic

Summary
Phospholipids are membrane components in E. coli. The major phospholipids of E. coli are phosphatidylethanolamine, phosphatidylglycerol, and cardiolipin. All phospholipids contain sn-glycerol-3-phosphate esterified with fatty acids at the sn-1 and sn-2 positions. The reaction starts from a glycerone phosphate (dihydroxyacetone phosphate) produced in glycolysis. The glycerone phosphate is transformed into an sn-glycerol 3-phosphate (glycerol 3 phosphate) by NADPH-driven glycerol-3-phosphate dehydrogenase. sn-Glycerol 3-phosphate is transformed to a 1-acyl-sn-glycerol 3-phosphate (lysophosphatidic acid). This can be achieved by an sn-glycerol-3-phosphate acyltransferase that interacts either with a long-chain acyl-CoA or with an acyl-[acp]. The 1-acyl-sn-glycerol 3-phosphate is transformed into a 1,2-diacyl-sn-glycerol 3-phosphate (phosphatidic acid) through a 1-acylglycerol-3-phosphate O-acyltransferase. This compound is then converted into a CPD-diacylglycerol through a CTP phosphatidate cytididyltransferase. CPD-diacylglycerol can be transformed either into an L-1-phosphatidylserine or an L-1-phosphatidylglycerol-phosphate through a phosphatidylserine synthase or a phosphatidylglycerophosphate synthase, respectively. The L-1-phosphatidylserine transforms into L-1-phosphatidylethanolamine through a phosphatidylserine decarboxylase. On the other hand, L-1-phosphatidylglycerol-phosphate gets transformed into an L-1-phosphatidyl-glycerol through a phosphatidylglycerophosphatase. These 2 products combine to produce a cardiolipin and an ethanolamine. The L-1 phosphatidyl-glycerol can also interact with cardiolipin synthase resulting in a glycerol and a cardiolipin.

Reactions
1. Dihydroxyacetone phosphate + Hydrogen Ion + NADPH => NADP + Glycerol 3-phosphate; enzyme: glycerol-3-phosphate dehydrogenase (aerobic) (gpsA); EC 1.1.1.94
2. Acyl carrier protein (acpP) + Glycerol 3-phosphate => Acyl carrier protein (acpP) + LPA(18:1(9Z)/0:0); enzyme: Glycerol-3-phosphate acyltransferase (plsB)
3. LPA(18:1(9Z)/0:0) + Stearoyl-CoA => Coenzyme A + DG(19:1(9Z)/18:1(9Z)/0:0); enzyme: 1-acyl-sn-glycerol-3-phosphate acyltransferase (plsC)
4. Cytidine triphosphate + Hydrogen Ion + DG(19:1(9Z)/18:1(9Z)/0:0) => CDP-DG(19:1(9Z)/18:1(9Z)) + Pyrophosphate; enzyme: Phosphatidate cytidylyltransferase (cdsA)
5. CDP-DG(19:1(9Z)/18:1(9Z)) + Glycerol 3-phosphate => Cytidine monophosphate + Hydrogen Ion + PGP(18:1(9Z)/18:1(9Z)); enzyme: CDP-diacylglycerol--glycerol-3-phosphate 3-phosphatidyltransferase (pgsA)
6. CDP-DG(19:1(9Z)/18:1(9Z)) + L-Serine => Cytidine monophosphate + Hydrogen Ion + PS(19:iso/18:1(9Z)); enzyme: CDP-diacylglycerol--serine O-phosphatidyltransferase (pssA)
7. Acyl carrier protein (acpP) + LPA(18:1(9Z)/0:0) => Acyl carrier protein (acpP) + DG(19:1(9Z)/18:1(9Z)/0:0); enzyme: 1-acyl-sn-glycerol-3-phosphate acyltransferase (plsC)
8. Octadecenoyl-CoA (N-C18:1CoA) + Glycerol 3-phosphate => Coenzyme A + LPA(18:1(9Z)/0:0); enzyme: Glycerol-3-phosphate acyltransferase (plsB)
9. Water + PGP(16:0/16:0) => PG(16:0/16:0) + Phosphate; enzyme: phosphatidylglycerophosphatase (pgpB, pgpA)
10. Hydrogen Ion + PS(16:1(9Z)/19:iso) => Carbon dioxide + PE(16:1(9Z)/19:iso); enzyme: Phosphatidylserine decarboxylase proenzyme (psd); EC 4.1.1.65
11. PG(16:0/16:0) + PE(16:1(9Z)/19:iso) => Ethanolamine + CL(16:0/16:0/19:0cycv8c/16:1(9Z)); enzyme: cardiolipin synthase c (clsC)

Linked pathways
glycolysis and pyruvate dehydrogenase (SMP00807)

Proteins
1-acyl-sn-glycerol-3-phosphate acyltransferase (plsC, P26647); Glycerol-3-phosphate dehydrogenase [NAD(P)+] (gpsA, P0A6S7); Phosphatidylglycerophosphatase A (pgpA, P18200); CDP-diacylglycerol--serine O-phosphatidyltransferase (pssA, P23830); Acyl carrier protein (acpP, P0A6A8); Glycerol-3-phosphate acyltransferase (plsB, P0A7A7); CDP-diacylglycerol--glycerol-3-phosphate 3-phosphatidyltransferase (pgsA, P0ABF8); cardiolipin synthase c (clsC, P75919); Phosphatidate cytidylyltransferase (cdsA, P0ABG1); Phosphatidylserine decarboxylase proenzyme (psd, P0A8K1); Phosphatidylglycerophosphatase B (pgpB, P0A924)

Metabolites
CDP-DG(19:1(9Z)/18:1(9Z)); CL(16:0/16:0/19:0cycv8c/16:1(9Z)); Carbon dioxide; Coenzyme A; Cytidine monophosphate; Cytidine triphosphate; DG(19:1(9Z)/18:1(9Z)/0:0); Dihydroxyacetone phosphate; Ethanolamine; Glycerol 3-phosphate; Hydrogen Ion; L-Serine; LPA(18:1(9Z)/0:0); NADP; NADPH; Octadecenoyl-CoA (N-C18:1CoA); PE(16:1(9Z)/19:iso); PG(16:0/16:0); PGP(16:0/16:0); PGP(18:1(9Z)/18:1(9Z)); PS(16:1(9Z)/19:iso); PS(19:iso/18:1(9Z)); Phosphate; Pyrophosphate; Stearoyl-CoA; Water

References
PMID 26443744, PMID 8041620, PMID 9278503, PMID 16738553, PMID 10074094, PMID 6251087, PMID 6997313, PMID 1557036, PMID 2995358, PMID 2002065, PMID 9205837, PMID 3042771, PMID 7610040, PMID 3003065, PMID 8195097, PMID 9097040, PMID 2846511, PMID 8940025